1408283.5 (emmamglass/PATHGENN): genome-scale metabolic model of Clostridium botulinum CDC_1436
File 1408283.5.sbml in the GitHub repository emmamglass/PATHGENN.

The model has 1154 reactions, 1218 metabolites and 1153 genes. Metabolites by compartment: cytosol 1167, extracellular 51.
The model file names no subsystems; reactions are grouped by the subsystem or pathway that their identifiers have in BiGG, VMH, KEGG or MetaCyc, so a group may be only a fragment of its pathway.

Subsystems (reactions, genes):
- Reactions with no subsystem: 100, 199
- Purine metabolism: 76, 114
- Pyrimidine metabolism: 71, 68
- Exchange and demand reactions: 52, 0
- Porphyrin and chlorophyll metabolism: 44, 53
- Transport: 44, 0
- Fatty acid biosynthesis: 35, 22
- Cysteine and methionine metabolism: 33, 49
- Glycolysis / Gluconeogenesis: 32, 53
- Amino sugar and nucleotide sugar metabolism: 25, 30
- Arginine and proline metabolism: 25, 53
- Glycine, serine and threonine metabolism: 24, 34
- Glycerophospholipid metabolism: 22, 29
- Alanine, aspartate and glutamate metabolism: 20, 35
- Metabolism of xenobiotics by cytochrome P450: 20, 3
- Pentose phosphate pathway: 18, 31
- One carbon pool by folate: 17, 16
- Nicotinate and nicotinamide metabolism: 17, 19
- Methane metabolism: 16, 27
- Tryptophan metabolism: 16, 11
- Phenylalanine metabolism: 16, 25
- Ubiquinone and other terpenoid-quinone biosynthesis: 14, 29
- Fructose and mannose metabolism: 14, 27
- Terpenoid backbone biosynthesis: 14, 12
- Folate biosynthesis: 13, 18
- Lysine biosynthesis: 13, 27
- Histidine metabolism: 13, 17
- Starch and sucrose metabolism: 12, 23
- Glycerolipid metabolism: 12, 21
- Phenylalanine, tyrosine and tryptophan biosynthesis: 11, 16
- Pyruvate metabolism: 11, 27
- Pantothenate and CoA biosynthesis: 11, 10
- Tyrosine metabolism: 11, 7
- Riboflavin metabolism: 10, 12
- Thiamine metabolism: 10, 13
- Galactose metabolism: 9, 12
- Drug metabolism - other enzymes: 9, 17
- Selenocompound metabolism: 9, 26
- Propanoate metabolism: 9, 16
- Valine, leucine and isoleucine degradation: 9, 6
- Glyoxylate and dicarboxylate metabolism: 8, 19
- Peptidoglycan biosynthesis: 8, 11
- Butanoate metabolism: 8, 14
- Drug metabolism - cytochrome P450: 7, 4
- Citrate cycle (TCA cycle): 7, 9
- Glutathione metabolism: 6, 8
- Sulfur metabolism: 6, 11
- Chlorocyclohexane and chlorobenzene degradation: 6, 3
- Vitamin B6 metabolism: 6, 4
- Streptomycin biosynthesis: 5, 8
- Biotin metabolism: 5, 6
- Nitrogen metabolism: 5, 18
- Fatty Acid Degradation: 5, 11
- D-Glutamine and D-glutamate metabolism: 4, 5
- Aminobenzoate degradation: 4, 5
- Inositol phosphate metabolism: 4, 3
- Pentose and glucuronate interconversions: 4, 5
- Chloroalkane and chloroalkene degradation: 4, 10
- Taurine and hypotaurine metabolism: 4, 5
- Sphingolipid metabolism: 4, 4
- Monoterpenoid biosynthesis: 4, 1
- Valine, leucine and isoleucine biosynthesis: 4, 3
- D-Alanine metabolism: 3, 6
- Ascorbate and aldarate metabolism: 3, 7
- beta-Alanine metabolism: 3, 5
- Limonene and pinene degradation: 3, 4
- phytyl diphosphate biosynthesis: 3, 1
- Benzoate degradation: 3, 3
- Lipoic acid metabolism: 3, 3
- Lipopolysaccharide biosynthesis: 3, 3
- Nitrotoluene degradation: 3, 1
- Aminoacyl-tRNA biosynthesis: 2, 5
- Biosynthesis of vancomycin group antibiotics: 2, 2
- molybdenum cofactor biosynthesis: 2, 8
- Biosynthesis of type II polyketide products: 2, 1
- Lysine degradation: 2, 3
- Carbon fixation in photosynthetic organisms: 2, 4
- Polyketide sugar unit biosynthesis: 2, 2
- Fatty acid elongation: 2, 3
- Butirosin and neomycin biosynthesis: 2, 6
- Phenylpropanoid biosynthesis: 2, 2
- Cyanoamino acid metabolism: 2, 1
- Fluorobenzoate degradation: 2, 1
- Toluene degradation: 2, 1
- Ether lipid metabolism: 2, 5
- Naphthalene degradation: 2, 4
- Caprolactam degradation: 2, 4
- archaetidylserine and archaetidylethanolamine biosynthesis: 2, 0
- Tropane, piperidine and pyridine alkaloid biosynthesis: 1, 2
- enterobacterial common antigen biosynthesis: 1, 2
- Carotenoid biosynthesis: 1, 1
- fatty acid beta-oxidation II (peroxisome): 1, 4
- Synthesis and degradation of ketone bodies: 1, 1
- pyruvate fermentation to acetate and lactate I: 1, 6
- superpathway of cytosolic glycolysis (plants), pyruvate dehydrogenase and TCA cycle: 1, 2
- trehalose degradation I (low osmolarity): 1, 4
- S-methyl-5'-thioadenosine degradation III: 1, 2
- Biosynthesis of unsaturated fatty acids: 1, 6
- acetyl-CoA fermentation to butanoate II: 1, 1
- D-Arginine and D-ornithine metabolism: 1, 2
- Glycosphingolipid biosynthesis - ganglio series: 1, 1
- Isoflavonoid biosynthesis: 1, 1
- superpathway of (Kdo)2-lipid A biosynthesis: 1, 1
- superpathway of seleno-compound metabolism: 1, 4
- cyanate degradation: 1, 3
- Retinol metabolism: 1, 1
- glycerol degradation V: 1, 6
- Styrene degradation: 1, 1
- Biosynthesis of ansamycins: 1, 3
- Steroid hormone biosynthesis: 1, 1
- beta-alanine biosynthesis II: 1, 1
- N-Glycan biosynthesis: 1, 1
- L-isoleucine biosynthesis II: 1, 0
- 4-aminophenol degradation: 1, 0
- L-lysine biosynthesis I: 1, 0
- rubber biosynthesis: 1, 0
- Bisphenol degradation: 1, 0
- nitrite-dependent anaerobic methane oxidation: 1, 0
- nitrate reduction I (denitrification): 1, 0
- superpathway of phospholipid biosynthesis I (bacteria): 1, 0
- nitrate reduction V (assimilatory): 1, 0
- mevalonate pathway II (archaea): 1, 0
- L-methionine biosynthesis IV (archaea): 1, 0
- iron reduction and absorption: 1, 0
- poly(ribitol phosphate) wall teichoic acid biosynthesis I (B. subtilis): 1, 0
- 1,3-propanediol biosynthesis (engineered): 1, 0

Biomass reaction Biomass Reaction: 0.4 Protein biosynthesis + 0.15 RNA transcription + 0.05 DNA replication + 0.05 Lipid + 0.2 Cell Wall polymer + 0.2 Cofactor Pool + 20 H2O + 20 ATP => Biomass + 20 ADP + 20 Phosphate